Valine, leucine and isoleucine degradation in Neisseria meningitidis MC58
Subsystem of KBase model GCF_000008805.1, a genome-scale metabolic model of Neisseria meningitidis MC58. It holds 3 reactions and 1 gene.
The model file names no subsystems; reactions are grouped by the subsystem or pathway that their identifiers have in BiGG, VMH, KEGG or MetaCyc, so a group may be only a fragment of its pathway.

1. L-Isoleucine:2-oxoglutarate aminotransferase, EC 2.6.1.42
   2-Oxoglutarate + L-Isoleucine <=> L-Glutamate + 3MOP  (cytosol)
   Genes: NMB0337

2. L-Valine:2-oxoglutarate aminotransferase, EC 2.6.1.42, 2.6.1.6
   2-Oxoglutarate + L-Valine <=> L-Glutamate + 3-Methyl-2-oxobutanoate  (cytosol)
   Genes: NMB0337

3. L-Leucine:2-oxoglutarate aminotransferase, EC 2.6.1.42, 2.6.1.6, 2.6.1.67
   2-Oxoglutarate + L-Leucine <=> L-Glutamate + 4MOP  (cytosol)
   Genes: NMB0337